AGORA2 Salmonella enterica subsp enterica serovar Agona str 59 F 08: Inositol phosphate metabolism
Organism: Salmonella enterica subsp enterica serovar Agona str 59 F 08
17 reactions and 21 genes.

reaction | equation | compartment | EC | gene rule | PMID
1-Phosphatidyl-1D-Myo-Inositol-3, 4-Bisphosphate 4-Phosphohydrolase | Water + 1-phosphatidyl-1D-myo-inositol 3,4-bisphosphate(5-) => 1-phosphatidyl-1D-myo-inositol 3-phosphate(3-) + hydrogenphosphate | cytosol | 3.1.3.66 | SA59_RS25480 | -
Phosphatidylinositol-3, 4, 5-Trisphosphate 3-Phosphatase | Water + 1-phosphatidyl-1D-myo-inositol 3,4-bisphosphate(5-) => 1-phosphatidyl-1D-myo-inositol 4-phosphate(3-) + hydrogenphosphate | cytosol | 3.1.3.67 | WP_000106854.1 | -
ATP:1-phosphatidyl-1D-myo-inositol-4-phosphate 5-phosphotransferase | ATP + 1-phosphatidyl-1D-myo-inositol 4-phosphate(3-) <=> ADP + proton + phosphatidylinositol 4,5-bisphosphate | cytosol | - | WP_000818621.1 or WP_000983569.1 | -
Phosphatidylinositol-3,4,5-trisphosphate 3-phosphohydrolase | Water + 1-phosphatidyl-1D-myo-inositol 3,4,5-trisphosphate(7-) <=> phosphatidylinositol 4,5-bisphosphate + hydrogenphosphate | cytosol | - | WP_000948795.1 | -
Inositol-1, 3-Bisphosphate 3-Phosphatase | Water + 1D-myo-Inositol 1,3-bisphosphate => 1D-myo-inositol 1-phosphate(2-) + hydrogenphosphate | cytosol | 3.1.3.64 | WP_000106854.1 | -
Myo-Inositol 1-Phosphatase | Water + 1D-myo-inositol 1-phosphate(2-) => myo-inositol + hydrogenphosphate | cytosol | 3.1.3.25 | SA59_RS12440 | -
inositol 2 dehydrogenase | myo-inositol + Nicotinamide adenine dinucleotide => 2-Inosose + proton + Nicotinamide adenine dinucleotide - reduced | cytosol | 1.1.1.18 | WP_000736098.1 or WP_000172704.1 | -
2-Inosose dehydratase | 2-Inosose => D-2,3-Diketo 4-deoxy-epi-inositol + Water | cytosol | 4.2.1.44 | SA59_RS25375 | -
D-2,3-Diketo 4-deoxy-epi-inositol dehydratase | D-2,3-Diketo 4-deoxy-epi-inositol + Water => 2-deoxy-5-keto-D-gluconic acid + proton | cytosol | 3.7.1 | SA59_RS25345 | -
5-deoxy-glucuronate isomerase (EC 5.3.1.-) | 5-Deoxy glucuronic acid <=> 2-deoxy-5-keto-D-gluconic acid | cytosol | 5.3.1.30 | SA59_RS25390 or WP_000002010.1 | -
2-Deoxy-5-Keto-D-gluconate kinase | ATP + 2-deoxy-5-keto-D-gluconic acid => ADP + 6-phosphonato-5-dehydro-2-deoxy-D-gluconate(3-) + proton | cytosol | 2.7.1.92 | (SA59_RS25390 or WP_000002010.1) and SA59_RS25350 | -
D-2,3-Dikety 4-deoxy-epi-inisitol dehydratase | D-2,3-Diketo 4-deoxy-epi-inositol + Water => 5-Deoxy glucuronic acid + proton | cytosol | 3.7.1.22 | SA59_RS25345 or (WP_001098923.1 or SA59_RS21895) | -
Inositol-1, 4, 5-Trisphosphate 3-Kinase | ATP + 1D-myo-inositol 1,4,5-trisphosphate(6-) => ADP + proton + 1D-myo-inositol 1,3,4,5-tetrakisphosphate(8-) | cytosol | - | SA59_RS19470 or WP_000561696.1 | -
Inositol-3, 4-Bisphosphate 4-Phosphatase | Water + 1D-myo-Inositol 3,4-bisphosphate => 1D-myo-inositol 3-phosphate(2-) + hydrogenphosphate | cytosol | 3.1.3.66 | SA59_RS25480 | -
Myo-Inositol 3-Phosphatase | Water + 1D-myo-inositol 3-phosphate(2-) => myo-inositol + hydrogenphosphate | cytosol | 3.1.3.25 | SA59_RS12440 | -
Myo-Inositol 4-Phosphatase | Water + 1D-myo-inositol 4-phosphate(2-) => myo-inositol + hydrogenphosphate | cytosol | 3.1.3.25 | SA59_RS12440 | -
myo-Inositol-hexakisphosphate 6-phosphohydrolase | Water + myo-inositol hexakisphosphate(12-) <=> myo-inositol 1,3,4,5,6-pentakisphosphate(10-) + hydrogenphosphate | cytosol | - | SA59_RS29350 or WP_001132983.1 or SA59_RS21015 or SA59_RS26780 | -

Genes: SA59_RS25375, SA59_RS25390, WP_000002010.1, SA59_RS25350, SA59_RS25345, WP_001098923.1, SA59_RS21895, SA59_RS25480, WP_000106854.1, WP_000736098.1, WP_000172704.1, SA59_RS19470, WP_000561696.1, SA59_RS12440, SA59_RS29350, WP_001132983.1, SA59_RS21015, SA59_RS26780, WP_000948795.1, WP_000818621.1, WP_000983569.1